Alanine and Aspartate Metabolism in Marinobacter adhaerens HP15
Subsystem of Marinobacter-adhaerens-HP15-LB (27410/course-materials), a genome-scale metabolic model of Marinobacter adhaerens HP15. It holds 8 reactions and 13 genes.
The model file names no subsystems; reactions are grouped by the subsystem or pathway that their identifiers have in BiGG, VMH, KEGG or MetaCyc, so a group may be only a fragment of its pathway.

- L-Alanine <=> D-Alanine in the cytosol. Alanine racemase (EC 5.1.1.1), encoded by alr.
- D-Alanine + Flavin adenine dinucleotide oxidized + H2O => Flavin adenine dinucleotide reduced + Ammonium + Pyruvate in the cytosol. D-Amino acid dehydrogenase (EC 1.4.99.1), encoded by KQ249_RS17155.
- 2-Oxoglutarate + L-Alanine <=> L-Glutamate + Pyruvate in the cytosol. L-alanine transaminase (EC 2.6.1.2), encoded by KQ249_RS08210 or KQ249_RS14600.
- 2-Oxoglutarate + L-Aspartate <=> L-Glutamate + Oxaloacetate in the cytosol. Aspartate transaminase (EC 2.6.1.1), encoded by KQ249_RS08210 or KQ249_RS08435 or KQ249_RS11015 or pdxR or KQ249_RS09295.
- 4-Phospho-L-aspartate + H+ + Nicotinamide adenine dinucleotide phosphate - reduced => L-Aspartate 4-semialdehyde + Nicotinamide adenine dinucleotide phosphate + Phosphate in the cytosol. Aspartate semialdehyde dehydrogenase  irreversible (EC 1.2.1.11), encoded by asd.
- L-Asparagine + H2O => L-Aspartate + Ammonium in the cytosol. L-asparaginase (EC 3.5.1.38), encoded by KQ249_RS00145.
- L-Aspartate + ATP + L-Glutamine + H2O => AMP + L-Asparagine + L-Glutamate + H+ + Diphosphate in the cytosol. Asparagine synthase (glutamine-hydrolysing) (EC 6.3.5.4), encoded by asnB or WP_014579346.1.
- L-Aspartate + H2O + O2 => Hydrogen peroxide + Ammonium + Oxaloacetate in the cytosol. L-aspartate oxidase (EC 1.4.3.2), encoded by WP_014576279.1.

Genes: alr, KQ249_RS08210, KQ249_RS14600, asd, KQ249_RS00145, asnB, WP_014579346.1, WP_014576279.1, KQ249_RS08435, KQ249_RS11015, pdxR, KQ249_RS09295, KQ249_RS17155